# De Novo Triacylglycerol Biosynthesis TG(21:0/17:0/i-19:0) (SMP0035411, PW036313)

Organism: Homo sapiens
Category: Metabolic

## Description
A triglyceride (TG, triacylglycerol, TAG, or triacylglyceride) is an ester derived from glycerol and three fatty acids. Triglycerides are the main constituents of body fat in humans and other animals, as well as vegetable fat. They are also present in the blood to enable the bidirectional transference of adipose fat and blood glucose from the liver, and are a major component of human skin oils. (Wikipedia) De novo biosynthesis of triglycerides is also known as the phosphatidic acid pathway, and it is mainly associated with the liver and adipose tissue. All membrane-localized enzymes are coloured dark green in the image. First, dihydroxyacetone phosphate (or glycerone phosphate) from glycolysis is used by the cytosolic enzyme glycerol-3-phosphate dehydrogenase [NAD(+)] to synthesize sn-glycerol 3-phosphate. Second, the mitochondrial outer membrane enzyme glycerol-3-phosphate acyltransferase esterifies an acyl-group to the sn-1 position of sn-glycerol 3-phosphate to form 1-acyl-sn-glycerol 3-phosphate (lysophosphatidic acid or LPA). The next three steps are localized to the endoplasmic reticulum membrane. The enzyme 1-acyl-sn-glycerol-3-phosphate acyltransferase converts LPA into phosphatidic acid (1,2-diacyl-sn-glycerol 3-phosphate) by esterifying an acyl-group to the sn-2 position of the glycerol backbone. Next, magnesium-dependent phosphatidate phosphatase catalyzes the conversion of phosphatidic acid into diacylglycerol. Last, the enzyme diacylglycerol O-acyltransferase synthesizes triacylglycerol from diacylglycerol and a fatty acyl-CoA.

## Steps
1. NADH + Dihydroxyacetone phosphate + Hydrogen Ion => NAD + Glycerol 3-phosphate; catalyst: Glycerol-3-phosphate dehydrogenase [NAD(+)], cytoplasmic (GPD1)
2. Heneicosanoyl-CoA + Glycerol 3-phosphate => Coenzyme A + LPA(21:0/0:0); catalyst: Glycerol-3-phosphate acyltransferase 1, mitochondrial (GPAM)
3. Heptadecanoyl-CoA + LPA(21:0/0:0) => Coenzyme A + PA(21:0/17:0); catalyst: 1-acyl-sn-glycerol-3-phosphate acyltransferase alpha (AGPAT1)
4. PA(21:0/17:0) + Water => DG(21:0/17:0/0:0) + Phosphate; catalyst: Phosphatidate phosphatase LPIN1 (LPIN1)
5. DG(21:0/17:0/0:0) + Isononadecanoyl-CoA => TG(21:0/17:0/i-19:0) + Coenzyme A; catalyst: Diacylglycerol O-acyltransferase 1 (DGAT1)

## Linked pathways
Glycolysis via Dihydroxyacetone phosphate

## Proteins
Glycerol-3-phosphate acyltransferase 1, mitochondrial (GPAM, Q9HCL2); Glycerol-3-phosphate dehydrogenase [NAD(+)], cytoplasmic (GPD1, P21695); 1-acyl-sn-glycerol-3-phosphate acyltransferase alpha (AGPAT1, Q99943); Diacylglycerol O-acyltransferase 1 (DGAT1, O75907); Phosphatidate phosphatase LPIN1 (LPIN1, Q14693)

## Metabolites
Coenzyme A; DG(21:0/17:0/0:0); Dihydroxyacetone phosphate; Glycerol 3-phosphate; Heneicosanoyl-CoA; Heptadecanoyl-CoA; Hydrogen Ion; Isononadecanoyl-CoA; LPA(21:0/0:0); NAD; NADH; PA(21:0/17:0); Phosphate; TG(21:0/17:0/i-19:0); Water

## References
PMID 18238778, PMID 21873652, PMID 16214399, PMID 8944226, PMID 24549054, PMID 7772607, PMID 14702039, PMID 17974005